L-ascorbate degradation II (bacterial, aerobic) in an organism or community that the file does not name
Subsystem of output_pathwaytools_HS (PaulineGHG/aucomana), a genome-scale metabolic model of an organism or community that the file does not name. It holds 7 reactions and 8 genes.

1. L-ribulose-5-phosphate 3-epimerase (LXULRU5P-RXN)
   L-xylulose 5-phosphate => L-ribulose 5-phosphate  (cytosol)
   Genes: (EcHS_A4441) or (EcHS_A3786)

2. L-ribulose-5-phosphate 4-epimerase (RIBULPEPIM-RXN)
   L-ribulose 5-phosphate <=> D-xylulose 5-phosphate  (cytosol)
   Genes: (EcHS_A4442) or (EcHS_A3787) or (EcHS_A0065)

3. L-Ascorbate:hydrogen-peroxide oxidoreductase (RXN-12440)
   2 L-ascorbate + hydrogen peroxide => L-ascorbate + dehydroascorbate + 2 H2O  (cytosol)

4. L-Dehydroascorbate lactonohydrolase (RXN-21400)
   dehydroascorbate + H2O => 2,3-didehydro-L-gulonate  (cytosol)

5. 3-dehydro-L-gulonate 2-dehydrogenase (RXN0-703)
   H+ + 2,3-didehydro-L-gulonate + NADH => 3-dehydro-L-gulonate + NAD+  (cytosol)
   Genes: EcHS_A3779

6. cryptic L-xylulose kinase (RXN0-704)
   3-dehydro-L-gulonate + ATP => H+ + 3-dehydro-L-gulonate 6-phosphate + ADP  (cytosol)
   Genes: EcHS_A3784

7. 3-keto-L-gulonate-6-phosphate decarboxylase SgbH (RXN0-705)
   H+ + 3-dehydro-L-gulonate 6-phosphate => L-xylulose 5-phosphate + CO2  (cytosol)
   Genes: EcHS_A3785